A KEGG organism pathway
Organism: Mycobacterium marinum E11 (Prokaryotes > Bacteria > Actinomycetota > Mycobacterium)
The steps and any description are KEGG's general ones. This genome's genes are matched to them by orthology.
Only part of this genome's gene assignments is listed here.

## Reaction sequence 1 (genes listed for only part of it)
1. Chorismate <=> Isochorismate (R01717, EC 5.4.4.2). Catalysed by isochorismate synthase: entC (MMARE11_13090).
2. Isochorismate => 2-Succinyl-5-enolpyruvyl-6-hydroxy-3-cyclohexene-1-carboxylate. Isochorismate + 2-Oxoglutarate <=> 2-Succinyl-5-enolpyruvyl-6-hydroxy-3-cyclohexene-1-carboxylate + CO2 (R08165, EC 2.2.1.9). Catalysed by 2-succinyl-5-enolpyruvyl-6-hydroxy-3-cyclohexene-1-carboxylate synthase: menD (MMARE11_08510).
3. 2-Succinyl-5-enolpyruvyl-6-hydroxy-3-cyclohexene-1-carboxylate => (1R,6R)-6-Hydroxy-2-succinylcyclohexa-2,4-diene-1-carboxylate. Reaction R08166.
4. (1R,6R)-6-Hydroxy-2-succinylcyclohexa-2,4-diene-1-carboxylate => 2-Succinylbenzoate. 2-Succinylbenzoate + H2O <=> (1R,6R)-6-Hydroxy-2-succinylcyclohexa-2,4-diene-1-carboxylate (R04031, EC 4.2.1.113). Catalysed by o-succinylbenzoate synthase: menC (MMARE11_08490).
5. 2-Succinylbenzoate => 2-Succinylbenzoyl-CoA. ATP + 2-Succinylbenzoate + CoA <=> AMP + Diphosphate + 2-Succinylbenzoyl-CoA (R04030, EC 6.2.1.26). Catalysed by o-succinylbenzoate---CoA ligase: menE (MMARE11_08380).
6. 2-Succinylbenzoyl-CoA <=> 1,4-Dihydroxy-2-naphthoyl-CoA. 2-Succinylbenzoyl-CoA <=> 1,4-Dihydroxy-2-naphthoyl-CoA + H2O (R07263, EC 4.1.3.36). Catalysed by naphthoate synthase: menB (MMARE11_08450).
7. 1,4-Dihydroxy-2-naphthoyl-CoA => 1,4-Dihydroxy-2-naphthoate. Reaction R07262.
8. 1,4-Dihydroxy-2-naphthoate + all-trans-Polyprenyl diphosphate => Demethylmenaquinol. all-trans-Polyprenyl diphosphate + 1,4-Dihydroxy-2-naphthoate <=> Demethylmenaquinol + Diphosphate + CO2 (R10757, EC 2.5.1.74). Catalysed by 1,4-dihydroxy-2-naphthoate polyprenyltransferase: menA (MMARE11_08300).
9. Demethylmenaquinol => Menaquinol. Demethylmenaquinol + S-Adenosyl-L-methionine <=> Menaquinol + S-Adenosyl-L-homocysteine (R09736, EC 2.1.1.163). Catalysed by demethylmenaquinone methyltransferase / 2-methoxy-6-polyprenyl-1,4-benzoquinol methylase: menH (MMARE11_08570).

## Further reactions
2,3-Dimethyl-5-phytylquinol <=> gamma-Tocopherol (R07502, EC 5.5.1.24). Catalysed by tocopherol cyclase: MMARE11_33380.
2-Methyl-6-phytylquinol <=> delta-Tocopherol (R07503, EC 5.5.1.24). Catalysed by tocopherol cyclase: MMARE11_33380.
6-Geranylgeranyl-2,3-dimethylbenzene-1,4-diol => gamma-Tocotrienol. gamma-Tocotrienol <=> 6-Geranylgeranyl-2,3-dimethylbenzene-1,4-diol (R10624, EC 5.5.1.24). Catalysed by tocopherol cyclase: MMARE11_33380.
6-Geranylgeranyl-2-methylbenzene-1,4-diol => delta-Tocotrienol. delta-Tocotrienol <=> 6-Geranylgeranyl-2-methylbenzene-1,4-diol (R10623, EC 5.5.1.24). Catalysed by tocopherol cyclase: MMARE11_33380.
2-Methoxy-6-all-trans-polyprenyl-1,4-benzoquinol => 5-Methoxy-2-methyl-3-(all-trans-polyprenyl)benzene-1,4-diol. S-Adenosyl-L-methionine + 2-Methoxy-6-all-trans-polyprenyl-1,4-benzoquinol <=> S-Adenosyl-L-homocysteine + 5-Methoxy-2-methyl-3-(all-trans-polyprenyl)benzene-1,4-diol (R09737, EC 2.1.1.201). Catalysed by demethylmenaquinone methyltransferase / 2-methoxy-6-polyprenyl-1,4-benzoquinol methylase: menH.
2-Polyprenyl-6-methoxy-1,4-benzoquinone + S-Adenosyl-L-methionine <=> 2-Polyprenyl-3-methyl-6-methoxy-1,4-benzoquinone + S-Adenosyl-L-homocysteine (R08774). Catalysed by demethylmenaquinone methyltransferase / 2-methoxy-6-polyprenyl-1,4-benzoquinol methylase: menH.

This pathway is Ubiquinone and other terpenoid-quinone biosynthesis - Mycobacterium marinum E11.
KEGG pathway mmae00130
Class: Metabolism > Metabolism of cofactors and vitamins

Ubiquinone (UQ), also called coenzyme Q, and plastoquinone (PQ) are electron carriers in oxidative phosphorylation and photosynthesis, respectively. The quinoid nucleus of ubiquinone is derived from the shikimate pathway; 4-hydroxybenzoate is directly formed from chorismate in bacteria, while it can be formed from either chorismate or tyrosine in yeast. The following biosynthesis of terpenoid moiety involves reactions of prenylation, decarboxylation, and three hydroxylations alternating with three methylations. The order of these reactions are somewhat different between bacteria and yeast. Phylloquinone (vitamin K1), menaquinone (vitamin K2), and tocopherol (vitamin E) are fat-soluble vitamins. Phylloquinone is a compound present in all photosynthetic plants serving as a cofactor for photosystem I-mediated electron transport. Menaquinone is an obligatory component of the electron-transfer pathway in bacteria.
